A KEGG organism pathway
Organism: Dehalobacter sp. CP (Prokaryotes > Bacteria > Clostridia > Dehalobacter)
Genes are placed on KEGG's reference pathway by orthology. The organism may not use every step.
Only part of this genome's gene assignments is listed here.

Reactions
  1-Hydroxymethylnaphthalene => 1-Naphthaldehyde. 1-Hydroxymethylnaphthalene + NAD+ <=> 1-Naphthaldehyde + NADH + H+ (R06917, EC 1.1.1.1). Catalysed by alcohol dehydrogenase: AAH944_10365.
  (2-Naphthyl)methanol => 2-Naphthaldehyde. (2-Naphthyl)methanol + NAD+ <=> 2-Naphthaldehyde + NADH + H+ (R06927, EC 1.1.1.1). Catalysed by alcohol dehydrogenase: AAH944_10365.

Name of this pathway: Degradation of aromatic compounds - Dehalobacter sp. CP
KEGG pathway deha01220
Class: Pathway map

Microorganisms are known to be capable of degrading diverse chemical substances including man-made chemicals in the environment that are mostly aromatic compounds. This diagram illustrates combination patterns of reaction modules for biodegradation of aromatic compounds, consisting of three main types of ring dihydroxylation modules, followed by meta- or ortho-cleavage modules, together with an optional preprocessing module for converting methyl group to carboxyl group on the aromatic ring.
